Organism: Fusobacterium periodonticum 2_1_31
Category: Metabolite Pathway / Metabolic
Propagated by homology from SMP0000906

## Summary
The synthesis of amino sugars and nucleotide sugars starts with the phosphorylation of N-Acetylmuramic acid (MurNac) through its transport from the periplasmic space to the cytoplasm. Once in the cytoplasm, MurNac and water undergo a reversible reaction through a N-acetylmuramic acid 6-phosphate etherase, producing a D-lactic acid and N-Acetyl-D-Glucosamine 6-phosphate. This latter compound can also be introduced into the cytoplasm through a phosphorylating PTS permase in the inner membrane that allows for the transport of N-Acetyl-D-glucosamine from the periplasmic space. N-Acetyl-D-Glucosamine 6-phosphate can also be obtained from chitin dependent reactions. Chitin is hydrated through a bifunctional chitinase to produce chitobiose. This in turn gets hydrated by a beta-hexosaminidase to produce N-acetyl-D-glucosamine. The latter undergoes an atp dependent phosphorylation leading to the production of N-Acetyl-D-Glucosamine 6-phosphate. N-Acetyl-D-Glucosamine 6-phosphate is then be deacetylated in order to produce Glucosamine 6-phosphate through a N-acetylglucosamine-6-phosphate deacetylase. This compound can either be isomerized or deaminated into Beta-D-fructofuranose 6-phosphate through a glucosamine-fructose-6-phosphate aminotransferase and a glucosamine-6-phosphate deaminase respectively. Glucosamine 6-phosphate undergoes a reversible reaction to glucosamine 1 phosphate through a phosphoglucosamine mutase. This compound is then acetylated through a bifunctional protein glmU to produce a N-Acetyl glucosamine 1-phosphate. N-Acetyl glucosamine 1-phosphate enters the nucleotide sugar synthesis by reacting with UTP and hydrogen ion through a bifunctional protein glmU releasing pyrophosphate and a Uridine diphosphate-N-acetylglucosamine.This compound can either be isomerized into a UDP-N-acetyl-D-mannosamine or undergo a reaction with phosphoenolpyruvic acid through UDP-N-acetylglucosamine 1-carboxyvinyltransferase releasing a phosphate and a UDP-N-Acetyl-alpha-D-glucosamine-enolpyruvate. UDP-N-acetyl-D-mannosamine undergoes a NAD dependent dehydrogenation through a UDP-N-acetyl-D-mannosamine dehydrogenase, releasing NADH, a hydrogen ion and a UDP-N-Acetyl-alpha-D-mannosaminuronate, This compound is then used in the production of enterobacterial common antigens. UDP-N-Acetyl-alpha-D-glucosamine-enolpyruvate is reduced through a NADPH dependent UDP-N-acetylenolpyruvoylglucosamine reductase, releasing a NADP and a UDP-N-acetyl-alpha-D-muramate. This compound is involved in the D-glutamine and D-glutamate metabolism.

Pathway: Amino Sugar and Nucleotide Sugar Metabolism II (SMP0438053)